One subsystem of AGORA2 Streptococcus mitis 13 39, a genome-scale metabolic model of Streptococcus mitis 13 39, version 2.01: 6 reactions and 7 genes.

1. 2-Hydroxybutyrate:NAD+ Oxidoreductase, EC 1.1.1.27
   2-Hydroxybutyrate + NAD+ <=> 2-Oxobutanoate + H+ + NADH  (cytosol)
   Genes: D065_RS15095 or WP_000204729.1

2. 2-Oxobutanoate formate lyase, EC 2.3.1.54
   2-Oxobutanoate + CoA => Formate + Propanoyl-CoA  (cytosol)
   Genes: D065_RS18325

3. S 2 Methyl 3 oxopropanoyl CoA pyruvate carboxyltransferase
   (S)-methylmalonyl-CoA(5-) + Pyruvate <=> Oxaloacetate + Propanoyl-CoA  (cytosol)
   Genes: D065_RS14060 or WP_004260121.1

4. Malonyl CoA pyruvate carboxytransferase
   Malonyl-CoA + Pyruvate <=> Acetyl-CoA + Oxaloacetate  (cytosol)
   Genes: WP_004260121.1 or D065_RS14060

5. ATP:branched-chain-fatty-acid 1-phosphotransferase
   ATP + H+ + Isobutyrate, 2-Methylpropanoate <=> 2-Methylpropanoyl phosphate + ADP  (cytosol)
   Genes: WP_004262910.1

6. Propionate kinase, EC 2.7.2.1
   ADP + Propanoyl phosphate <=> ATP + Propionate  (cytosol)
   Genes: D065_RS20085

Subsystem: Propanoate metabolism